Lactobacillus ruminis DSM 20403 = NBRC 102161 (Tjmoutinho/Lactobacillus), a genome-scale metabolic model of Ligilactobacillus ruminis DSM 20403 = NBRC 102161: subsystems with one or two reactions
The model file names no subsystems; reactions are grouped by the subsystem or pathway that their identifiers have in BiGG, VMH, KEGG or MetaCyc, so a group may be only a fragment of its pathway.

Biosynthesis of siderophore group nonribosomal peptides
- H2O + Isochorismate → Pyruvate + 2,3-Dihydroxy-2,3-dihydrobenzoate in the cytosol. Isochorismate pyruvate-hydrolase (EC 3.3.2.1), encoded by 1423798_._3_._peg_._1442 or 1423798_._3_._peg_._1835.

Limonene and pinene degradation
- H2O + NAD + trans-2-Methyl-5-isopropylhexa-2,5-dienal ⇌ NADH + 2 H+ + trans-2-Methyl-5-isopropylhexa-2,5-dienoic acid in the cytosol. trans-2-Methyl-5-isopropylhexa-2,5-dienal dehydrogenase (EC 1.2.1.-), encoded by 1423798_._3_._peg_._132.
- H2O + NAD + cis-2-Methyl-5-isopropylhexa-2,5-dienal ⇌ NADH + 2 H+ + cis-2-Methyl-5-isopropylhexa-2,5-dienoic acid in the cytosol. cis-2-Methyl-5-isopropylhexa-2,5-dienal dehydrogenase (EC 1.2.1.-), encoded by 1423798_._3_._peg_._132.

S-adenosyl-L-methionine cycle I
- S-Ribosylhomocysteine → Homocysteine + 4-5-dihydroxy-2-3-pentanedione in the cytosol. S-ribosylhomocysteine lyase (EC 4.4.1.21), encoded by 1423798_._3_._peg_._2085.

superpathway of purines degradation in plants
- H2O + H+ + Guanosine ⇌ NH3 + Xanthosine in the cytosol. Guanosine aminohydrolase (EC 3.5.4.15), encoded by 1423798_._3_._peg_._1406.

(aminomethyl)phosphonate degradation
- H2O + PPi → 2 Phosphate + H+ in the cytosol. diphosphate phosphohydrolase (EC 3.6.1.1), encoded by 1423798_._3_._peg_._1331.

beta-Alanine metabolism
- H2O + N-Acetyl-beta-alanine ⇌ Acetate + beta-Alanine in the cytosol. N-Acetyl-beta-alanine amidohydrolase (EC 3.5.1.21), encoded by 1423798_._3_._peg_._1011.
- beta-Alanyl-CoA ⇌ NH3 + Acrylyl-CoA in the cytosol. beta-alanyl-CoA ammonia-lyase (acryloyl-CoA-forming) (EC 4.3.1.6), encoded by 1423798_._3_._peg_._1149.

Phosphonate and phosphinate metabolism
- CTP + Ciliatine ⇌ PPi + H+ + CMPciliatine in the cytosol. CTP:ethanolamine-phosphate cytidylyltransferase (EC 2.7.7.14), encoded by 1423798_._3_._peg_._92.

Ascorbate and aldarate metabolism
- D-Mucic acid → H2O + 5-Dehydro-4-deoxy-D-glucarate in the cytosol. galactarate hydro-lyase (5-dehydro-4-deoxy-D-glucarate-forming) (EC 4.2.1.42), encoded by 1423798_._3_._peg_._1572 or 1423798_._3_._peg_._525.
- Phosphate + H+ + GDP-L-galactose ⇌ GDP + L-Galactose 1-phosphate in the cytosol. rxn07493 (EC 2.7.7.-, 2.7.7.69), encoded by 1423798_._3_._peg_._1761.

Taurine and hypotaurine metabolism
- ATP + Acetate ⇌ ADP + Acetylphosphate in the cytosol. ATP:acetate phosphotransferase (EC 2.7.2.1, 2.7.2.15), encoded by 1423798_._3_._peg_._179 or 1423798_._3_._peg_._858.
- Phosphate + Acetyl-CoA ⇌ CoA + Acetylphosphate in the cytosol. acetyl-CoA:phosphate acetyltransferase (EC 2.3.1.8), encoded by 1423798_._3_._peg_._1419.

Inositol phosphate metabolism
- H2O + Inositol 1-phosphate → Phosphate + L-Inositol in the cytosol. 1D-myo-Inositol 1-phosphate phosphohydrolase (EC 3.1.3.25), encoded by 1423798_._3_._peg_._1168.
- H2O + Inositol 4-phosphate → Phosphate + L-Inositol in the cytosol. 1D-myo-Inositol 4-phosphate phosphohydrolase (EC 3.1.3.25), encoded by 1423798_._3_._peg_._1168.

pyruvate fermentation to opines
- H2O + NAD + beta-Alanopine ⇌ NADH + Pyruvate + H+ + beta-Alanine in the cytosol. N-(D-1-carboxyethyl)-beta-alanine:NAD+ oxidoreductase (beta-alanine-forming) (EC 1.5.1.26), encoded by 1423798_._3_._peg_._1758.

L-proline biosynthesis II (from arginine)
- H2O + 2 H+ + Citrulline ⇌ CO2 + NH3 + Ornithine in the cytosol. L-Citrulline N5-carbamoyldihydrolase (EC 3.5.1.20), encoded by 1423798_._3_._peg_._376.

poly(ribitol phosphate) wall teichoic acid biosynthesis I (B. subtilis)
- UDP-N-acetyl-D-mannosamine + Undecaprenyl diphospho N-acetyl-glucosamine ⇌ UDP + N-Acetyl-beta-D-mannosaminyl-1,4-N-acetyl-D- glucosaminyldiphosphoundecaprenol in the cytosol. UDP-N-acetyl-D-mannosamine:N-acetyl-beta-D-glucosaminyldiphosphoundecaprenol beta-1,4-N-acetylmannosaminyltransferase (EC 2.4.1.187), encoded by 1423798_._3_._peg_._1014.

fructan biosynthesis
- 2 Sucrose ⇌ D-Glucose + 1F-beta-D-Fructosylsucrose in the cytosol. sucrose:sucrose 1'-beta-D-fructosyltransferase (EC 2.4.1.99), encoded by 1423798_._3_._peg_._1613.

glycerol degradation I
- Glycerol [cytosol] ⇌ Glycerol [extracellular]. glycerol transport in/out via diffusion reversible, encoded by 1423798_._3_._peg_._2137 or 1423798_._3_._peg_._632.

citrate lyase activation
- ATP + Dephospho-CoA ⇌ Adenine + 2'-(5''-triphosphoribosyl)-3'-dephospho-CoA in the cytosol. ATP:3'-dephospho-CoA 5-triphosphoribosyltransferase (EC 2.4.2.52, 2.7.8.25), encoded by 1423798_._3_._peg_._873.

Clavulanic acid biosynthesis
- L-Arginine + Glyceraldehyde3-phosphate ⇌ Phosphate + H+ + L-N2-(2-Carboxyethyl)arginine in the cytosol. rxn03762 (EC 2.5.1.66), encoded by 1423798_._3_._peg_._1106 or 1423798_._3_._peg_._983.

Riboflavin metabolism
- ATP + Riboflavin ⇌ ADP + FMN + H+ in the cytosol. ATP:riboflavin 5'-phosphotransferase (EC 2.7.1.26), encoded by 1423798_._3_._peg_._22 and 1423798_._3_._peg_._22.
- ATP + FMN → PPi + FAD in the cytosol. ATP:FMN adenylyltransferase (EC 2.7.7.2), encoded by 1423798_._3_._peg_._22 and 1423798_._3_._peg_._22.

Aminobenzoate degradation
- H2O + Benzamide → NH3 + Benzoate in the cytosol. Acylamide aminohydrolase (EC 3.5.1.4), encoded by 1423798_._3_._peg_._1750.
- H+ + 4-Hydroxybenzoate ⇌ CO2 + Phenol in the cytosol. 4-hydroxybenzoate carboxy-lyase (phenol-forming) (EC 4.1.1.61), encoded by 1423798_._3_._peg_._759.

Synthesis and degradation of ketone bodies
- H2O + Acetyl-CoA + Acetoacetyl-CoA → CoA + H+ + HMG-CoA in the cytosol. acetyl-CoA:acetoacetyl-CoA C-acetyltransferase (thioester-hydrolysing, carboxymethyl-forming) (EC 2.3.3.10, 4.1.3.5), encoded by 1423798_._3_._peg_._67.

Ether lipid metabolism
- CMP + 2 H+ + Plasmenylethanolamine ⇌ CDPethanolamine + 1-Alkenyl-2-acylglycerol in the cytosol. rxn07261 (EC 2.7.8.1), encoded by 1423798_._3_._peg_._1050.
- CDPethanolamine + 1-Alkyl-2-acylglycerol ⇌ CMP + 2 H+ + 1-Alkyl-2-acylglycerophosphoethanolamine in the cytosol. CDPethanolamine:1-alkyl-2-acylglycerol ethanolaminephosphotransferase (EC 2.7.8.1), encoded by 1423798_._3_._peg_._1050.

succinoglycan biosynthesis
- UDP-galactose + Undecaprenylphosphate ⇌ UMP + alpha-D-Galactosyl-diphosphoundecaprenol in the cytosol. UDP galactose:undecaprenyl-phosphate galactose phosphotransferase (EC 2.7.8.6), encoded by 1423798_._3_._peg_._519.

Polycyclic aromatic hydrocarbon degradation
- H2O + NAD + 1-Hydroxy-2-naphthaldehyde ⇌ NADH + 2 H+ + 1-Hydroxy-2-naphthoate in the cytosol. rxn03921 (EC 1.2.1.-), encoded by 1423798_._3_._peg_._132.
- H2O + NAD + o-Formylbenzoic acid ⇌ NADH + 2 H+ + Phthalate in the cytosol. 2-formylbenzoate:NAD+ oxidoreductase (EC 1.2.1.78), encoded by 1423798_._3_._peg_._132.

Lysine degradation
- 2-Oxo-6-aminocaproate → H2O + H+ + delta1-Piperideine-2-carboxylate in the cytosol. 6-Amino-2-oxohexanoate cyclation, no gene assigned.
- H2O + NADP + Lysopine ⇌ NADPH + Pyruvate + L-Lysine + H+ in the cytosol. N2-(D-1-carboxylethyl)-L-lysine:NADP+ oxidoreductase (L-lysine-forming) (EC 1.5.1.16), encoded by 1423798_._3_._peg_._1010.

Chloroalkane and chloroalkene degradation
- NAD + trans-3-Chloro-2-propene-1-ol ⇌ NADH + H+ + 3-Chloroallyl aldehyde in the cytosol. trans-3-Chloro-2-propene-1-ol:NAD+ oxidoreductase (EC 1.1.1.1), encoded by 1423798_._3_._peg_._1209 or 1423798_._3_._peg_._1394 or 1423798_._3_._peg_._2130.
- NAD + cis-3-Chloro-2-propene-1-ol ⇌ NADH + H+ + cis-3-Chloroallyl aldehyde in the cytosol. cis-3-Chloro-2-propene-1-ol:NAD+ oxidoreductase (EC 1.1.1.1), encoded by 1423798_._3_._peg_._1209 or 1423798_._3_._peg_._1394 or 1423798_._3_._peg_._2130.

Butanoate metabolism
- ACTN ⇌ (S)-Acetoin in the cytosol. (R)-Acetoin racemase (EC 5.1.2.4), encoded by 1423798_._3_._peg_._736.

rubber biosynthesis
- Isopentenyldiphosphate + Farnesyldiphosphate → PPi + H+ + trans,trans,cis-Geranylgeranyl diphosphate in the cytosol. Farnesyl diphosphate:Isopentenyl diphosphate farnesyl cistransferase (EC 2.5.1.-), encoded by 1423798_._3_._peg_._902.

Nitrogen metabolism
- H2O + NADP + Nitrite ⇌ NADPH + H+ + Nitrate in the cytosol. nitrite:NADP+ oxidoreductase (EC 1.7.1.2, 1.7.1.3), encoded by 1423798_._3_._peg_._774.

sophoraflavanone G biosynthesis
- DMAPP + Leachianone G ⇌ PPi + H+ + Sophoraflavanone G in the cytosol. dimethylallyl-diphosphate:leachianone-G 2''-dimethylallyltransferase (EC 2.5.1.71), encoded by 1423798_._3_._peg_._1555.

glycerol degradation V
- Phosphoenolpyruvate + Glycerone ⇌ Pyruvate + Glycerone-phosphate in the cytosol. Phosphoenolpyruvate:glycerone phosphotransferase (EC 2.7.1.121), encoded by 1423798_._3_._peg_._2136 or 1423798_._3_._peg_._2136 or 1423798_._3_._peg_._2135 or (1423798_._3_._peg_._2133 or 1423798_._3_._peg_._2134).

Fatty Acid Degradation
- NAD + 1-Alcohol ⇌ NADH + H+ + RCHO in the cytosol. primary_alcohol:NAD+ oxidoreductase (EC 1.1.1.1, 1.1.1.71), encoded by 1423798_._3_._peg_._1209 or 1423798_._3_._peg_._1394 or 1423798_._3_._peg_._2130.
- 2 Acetyl-CoA → CoA + Acetoacetyl-CoA in the cytosol. Acetyl-CoA:acetyl-CoA C-acetyltransferase (EC 2.3.1.9), no gene assigned.

heterolactic fermentation
- NAD + 6-Phospho-D-gluconate ⇌ NADH + CO2 + D-Ribulose5-phosphate in the cytosol. rxn11040 (EC 1.1.1.343, 1.1.1.44), encoded by 1423798_._3_._peg_._1666.

ATP biosynthesis
- ADP [cytosol] + Phosphate [cytosol] + 4 H+ [extracellular] ⇌ H2O [cytosol] + ATP [cytosol] + 3 H+ [cytosol]. F(1)-ATPase (EC 3.6.3.14, 7.1.2.2), encoded by 1423798_._3_._peg_._864 and 1423798_._3_._peg_._865 and 1423798_._3_._peg_._866 and 1423798_._3_._peg_._867 and 1423798_._3_._peg_._868.

D-Alanine metabolism
- L-Alanine ⇌ D-Alanine in the cytosol. alanine racemase (EC 5.1.1.1), encoded by 1423798_._3_._peg_._1658.
- ATP + 2 D-Alanine → ADP + Phosphate + H+ + Ala-Ala in the cytosol. D-AlanineD-Alanine ligase (ADP-forming) (EC 6.3.2.4), no gene assigned.

Caprolactam degradation
- H2O + O2 + Cyclohexanamine ⇌ NH3 + H2O2 + Cyclohexanone in the cytosol. Cyclohexylamine:oxygen oxidoreductase (deaminating) (EC 1.4.3.12), encoded by 1423798_._3_._peg_._556.

Lipopolysaccharide biosynthesis
- CTP + KDO → PPi + H+ + CMP-KDO in the cytosol. CTP:3-deoxy-D-manno-octulosonate cytidylyltransferase (EC 2.7.7.38), encoded by 1423798_._3_._peg_._903.

superpathway of methylglyoxal degradation
- D-Lactate + Ubiquinone-8 → Pyruvate + Ubiquinol-8 in the cytosol. D-lactate dehydrogenase (EC 1.1.-.-, 1.1.2.4, 1.1.5.-), encoded by 1423798_._3_._peg_._660.

dibenzothiophene desulfurization
- H2O + 2'-Hydroxybiphenyl-2-sulfinate ⇌ Sulfite + 2-Biphenylol in the cytosol. 2'-hydroxybiphenyl-2-sulfinate sulfohydrolase (EC 3.13.1.3), encoded by 1423798_._3_._peg_._318.

lactose degradation II
- H2O + 3-Ketolactose ⇌ beta-D-Glucose + 3-Keto-beta-D-galactose in the cytosol. 3-Ketolactose galactohydrolase (EC 3.2.1.23), encoded by 1423798_._3_._peg_._2157.

Carotenoid biosynthesis
- Violaxanthin ⇌ Neoxanthin in the cytosol. violaxanthin-neoxanthin isomerase (epoxide-opening) (EC 5.3.99.9), encoded by 1423798_._3_._peg_._1026 or 1423798_._3_._peg_._1246 or 1423798_._3_._peg_._2111 or 1423798_._3_._peg_._781 or 1423798_._3_._peg_._882.
- 9'-cis-Neoxanthin ⇌ 9-cis-Violaxanthin in the cytosol. violaxanthin-neoxanthin isomerase (epoxide-opening) (EC 5.3.99.9), encoded by 1423798_._3_._peg_._1026 or 1423798_._3_._peg_._1246 or 1423798_._3_._peg_._2111 or 1423798_._3_._peg_._781 or 1423798_._3_._peg_._882.

Cyanoamino acid metabolism
- (Z)-Phenylacetaldehyde oxime ⇌ H2O + Benzyl cyanide in the cytosol. (Z)-phenylacetaldehyde-oxime hydro-lyase (EC 4.99.1.7), encoded by 1423798_._3_._peg_._1658.

Metabolism of xenobiotics by cytochrome P450
- NADH + H+ + Chloral hydrate ⇌ H2O + NAD + Trichloroethanol in the cytosol. Trichloroethanol:NAD+ oxidoreductase (EC 1.1.1.1), encoded by 1423798_._3_._peg_._1209 or 1423798_._3_._peg_._1394 or 1423798_._3_._peg_._2130.

Glycosphingolipid biosynthesis - ganglio series
- CMP-N-acetylneuraminate + GM3 ⇌ CMP + H+ + GD3 in the cytosol. CMP-N-acetylneuraminate:alpha-N-acetylneuraminyl-2,3-beta-D-galactoside alpha-2,8-N-acetylneuraminyltransferase (EC 2.4.99.8), encoded by 1423798_._3_._peg_._1534.
- H2O + GM1 ⇌ Galactose + GM2 in the cytosol. D-Galactosyl-N-acetyl-D-galactosaminyl-(N-acetylneuraminyl)-D- galactosyl-D-glucosylceramide galactohydrolase (EC 3.2.1.23), encoded by 1423798_._3_._peg_._2157.

Benzoate degradation
- H+ + 4-Carboxymuconolactone → CO2 + 3-oxoadipate-enol-lactone in the cytosol. 4-Carboxymuconolactone carboxy-lyase (EC 4.1.1.44), encoded by 1423798_._3_._peg_._1710.

L-lysine biosynthesis V
- NADPH + H+ + N2-Acetyl-L-aminoadipyl-delta-phosphate → NADP + Phosphate + N2-Acetyl-L-aminoadipate semialdehyde in the cytosol. rxn04658 (EC 1.2.1.-), encoded by 1423798_._3_._peg_._132.

Sesquiterpenoid and triterpenoid biosynthesis
- Farnesyldiphosphate ⇌ PPi + H+ + alpha-Farnesene in the cytosol. (2E,6E)-farnesyl-diphosphate lyase [(3E,6E)-alpha-farnesene-forming] (EC 4.2.3.46), encoded by 1423798_._3_._peg_._597.

Drug metabolism - other enzymes
- PRPP + 5-FU ⇌ PPi + 5-Fluorouridine monophosphate in the cytosol. 5-fluorouridine monophosphate:diphosphate phospho-alpha-D-ribosyl-transferase (EC 2.4.2.10), encoded by 1423798_._3_._peg_._152.
- H2O + H+ + 5'-Deoxy-5-fluorocytidine ⇌ NH3 + Doxifluridine in the cytosol. 5'-deoxy-5-fluorocytidine aminohydrolase (EC 3.5.4.5), encoded by 1423798_._3_._peg_._1531.

Styrene degradation
- H2O + Acrylamide → NH3 + Acrylate in the cytosol. AMID5 (EC 3.5.1.4), encoded by 1423798_._3_._peg_._1750.

C5-Branched dibasic acid metabolism
- CO2 + 2-Oxobutyrate ⇌ H+ + Methyloxaloacetate in the cytosol. methyloxaloacetate carboxy-lyase (2-oxobutanoate-forming) (EC 4.1.1.3), encoded by 1423798_._3_._peg_._1360.

Tyrosine metabolism
- NAD + 3,4-Dihydroxyphenylethyleneglycol ⇌ NADH + H+ + 3,4-Dihydroxymandelaldehyde in the cytosol. 3,4-Dihydroxyphenylethyleneglycol:NAD+ oxidoreductase (EC 1.1.1.1), encoded by 1423798_._3_._peg_._1209 or 1423798_._3_._peg_._1394 or 1423798_._3_._peg_._2130.
- H2O + L-Tyrosine → NH3 + Pyruvate + Phenol in the cytosol. L-tyrosine phenol-lyase (deaminating; pyruvate-forming) (EC 4.1.99.2), no gene assigned.

sedoheptulose bisphosphate bypass
- ATP + Sedoheptulose7-phosphate ⇌ ADP + H+ + Sedoheptulose 1,7-bisphosphate in the cytosol. ATP:Sedoheptulose 7-phosphate 1-phosphotransferase (EC 2.7.1.11), encoded by 1423798_._3_._peg_._657 or (1423798_._3_._peg_._1630 or 1423798_._3_._peg_._752).

pentose phosphate pathway (oxidative branch) I
- NADP + D-glucose-6-phosphate ⇌ NADPH + H+ + 6-phospho-D-glucono-1-5-lactone in the cytosol. D-glucose-6-phosphate:NADP+ 1-oxidoreductase (EC 1.1.1.363, 1.1.1.49), encoded by 1423798_._3_._peg_._206.

2'-deoxymugineic acid phytosiderophore biosynthesis
- 3 S-Adenosyl-L-methionine ⇌ 4 H+ + 3 5-Methylthioadenosine + Nicotianamine in the cytosol. S-adenosyl-L-methionine:S-adenosyl-L-methionine 3-amino-3-carboxypropyltransferase (EC 2.5.1.43), encoded by 1423798_._3_._peg_._1792.

superpathway of pentose and pentitol degradation
- D-Arabinonate ⇌ H2O + 2-Dehydro-3-deoxy-D-xylonate in the cytosol. D-Arabinonate hydro-lyase (EC 4.2.1.5), encoded by 1423798_._3_._peg_._1652.

enterobacterial common antigen biosynthesis
- UDP-N-acetylglucosamine + Undecaprenylphosphate → UMP + Undecaprenyl diphospho N-acetyl-glucosamine in the cytosol. UDP-N-acetyl-D-glucosamine:undecaprenyl-phosphate N-acetyl-D-glucosamine phosphotransferase (EC 2.7.8.33), no gene assigned.

L-isoleucine degradation I
- NAD + CoA + 3MOP → NADH + CO2 + 2-Methylbutyryl-CoA in the cytosol. (S)-3-methyl-2-oxopentanoate:NAD+ 2-oxidoreductase (CoA-methylbutanoylating) (EC 1.2.1.-, 1.2.1.25), no gene assigned.

superpathway of ergosterol biosynthesis I
- NADP + 2 PPi + H+ + Supraene → NADPH + 2 Farnesyldiphosphate in the cytosol. Squalene synthase (EC 2.5.1.21), no gene assigned.

L-leucine degradation I
- NAD + CoA + 4MOP → NADH + CO2 + Isovaleryl-CoA in the cytosol. 4-methyl-2-oxopentanoate:NAD+ oxidoreductase (CoA-mehtylpropanoylating) (EC 1.2.1.25), no gene assigned.

superpathway of chorismate metabolism
- 1-4-Dihydroxy-2-naphthoate + Farnesylfarnesylgeraniol → CO2 + PPi + 2-Demethylmenaquinol 8 in the cytosol. 1,4-dihydroxy-2-naphthoate octaprenyltransferase (EC 2.5.1.74), no gene assigned.